Lactobacillus helveticus M3 (Tjmoutinho/Lactobacillus): Peptidoglycan biosynthesis
Organism: Lactobacillus helveticus
7 reactions and 4 genes.
The model file names no subsystems; reactions are grouped by the subsystem or pathway that their identifiers have in BiGG, VMH, KEGG or MetaCyc, so a group may be only a fragment of its pathway.

reaction | equation | compartment | EC | gene rule | PMID
UDP-N-acetylmuramoyl-L-alanyl-D-glutamate:L-lysine gamma-ligase (ADP-forming) | ATP + L-Lysine + UDP-N-acetylmuramoyl-L-alanyl-D-glutamate <=> ADP + Phosphate + H+ + UDP-N-acetylmuramoyl-L-alanyl-D-glutamyl-L-lysine | cytosol | 6.3.2.7 | 1587_._21_._peg_._1389 | -
Undecaprenyl-diphosphate phosphohydrolase | H2O + Bactoprenyl diphosphate => Phosphate + 2 H+ + Undecaprenylphosphate | cytosol | 3.6.1.27 | - | -
UDPMurAc(oyl-L-Ala-D-gamma-Glu-L-Lys-D-Ala-D-Ala):undecaprenyl-phosphate phospho-N-acetylmuramoyl-pentapeptide-transferase | Undecaprenylphosphate + UDPMurAc(oyl-L-Ala-D-gamma-Glu-L-Lys-D-Ala-D-Ala) <=> UMP + MurAc(oyl-L-Ala-D-gamma-Glu-L-Lys-D-Ala-D-Ala)-diphospho- undecaprenol | cytosol | 2.7.8.13 | 1587_._21_._peg_._812 | -
UDP-N-acetylmuramoyl-L-alanyl-gamma-D-glutamyl-meso-2,6-diaminopimeloyl-D-alanyl-D-alanine:undecaprenyl-phosphate phospho-N-acetylmuramoyl-pentapeptide-transferase | Undecaprenylphosphate + UDP-N-acetylmuramoyl-L-alanyl-D-glutamyl-6-carboxy-L-lysyl-D-alanyl- D-alanine <=> UMP + Undecaprenyl-diphospho-N-acetylmuramoyl-L-alanyl-D-glutamyl-meso-2-6-diaminopimeloyl-D-alanyl-D-alanine | cytosol | 2.7.8.13 | 1587_._21_._peg_._812 | -
UDP-N-acetyl-D-glucosamine:undecaprenyl-diphospho-N-acetylmuramoyl-L-alanyl-gamma-D-glutamyl-meso-2,6-diaminopimeloyl-D-alanyl-D-alanine 4-beta-N-acetylglucosaminlytransferase | UDP-N-acetylglucosamine + Undecaprenyl-diphospho-N-acetylmuramoyl-L-alanyl-D-glutamyl-meso-2-6-diaminopimeloyl-D-alanyl-D-alanine <=> UDP + Undecaprenyl-diphospho-N-acetylmuramoyl--N-acetylglucosamine-L-ala-D-glu-meso-2-6-diaminopimeloyl-D-ala-D-ala | cytosol | 2.4.1.227 | 1587_._21_._peg_._814 | -
UDP-N-acetyl-D-glucosamine:N-acetyl-alpha-D-muramyl(oyl-L-Ala-gamma-D-Glu-L-Lys-D-Ala-D-Ala)-diphosphoundecaprenol 4-beta-N-acetylglucosaminlytransferase | UDP-N-acetylglucosamine + MurAc(oyl-L-Ala-D-gamma-Glu-L-Lys-D-Ala-D-Ala)-diphospho- undecaprenol <=> UDP + Undecaprenyl-diphospho-N-acetylmuramoyl-(N-acetylglucosamine)-L-alanyl-gamma-D-glutamyl-L-lysyl-D-alanyl-D-alanine | cytosol | 2.4.1.227 | 1587_._21_._peg_._814 | -
Undecaprenyl-diphospho-N-acetylmuramoyl-(N-acetylglucosamine)-L-alanyl-gamma-D-glutamyl-L-lysyl-D-alanyl-D-alanine:ammonia ligase (ADP-forming) | ATP + NH3 + Undecaprenyl-diphospho-N-acetylmuramoyl-(N-acetylglucosamine)-L-alanyl-gamma-D-glutamyl-L-lysyl-D-alanyl-D-alanine => ADP + Phosphate + H+ + Undecaprenyl-diphospho-N-acetylmuramoyl-(N-acetylglucosamine)-L-alanyl-D-isoglutaminyl-L-lysyl-D-alanyl-D-alanine | cytosol | 6.3.5.- | 1587_._21_._peg_._1381 | -

Genes: 1587_._21_._peg_._814, 1587_._21_._peg_._812, 1587_._21_._peg_._1389, 1587_._21_._peg_._1381